# Metabolic pathways - Pseudomonas ogarae SWRI108 (part 6 of 10)
KEGG pathway pza01100
Organism: Pseudomonas ogarae SWRI108 (Prokaryotes > Bacteria > other Gammaproteobacteria > Pseudomonas)
The steps and any description are KEGG's general ones. This genome's genes are matched to them by orthology.

## ADP-LDmanHep biosynthesis, sedoheptulose-7P => ADP-LDmanHep (module M00064, partly present)
(2) D-glycero-beta-D-manno-Heptose 7-phosphate <=> D-glycero-beta-D-manno-Heptose 1,7-bisphosphate. ATP + D-glycero-beta-D-manno-Heptose 7-phosphate <=> ADP + D-glycero-beta-D-manno-Heptose 1,7-bisphosphate (R05646, EC 2.7.1.167). Catalysed by D-beta-D-heptose 7-phosphate kinase / D-beta-D-heptose 1-phosphate adenosyltransferase: hldE (HU749_003560).
(3) D-glycero-beta-D-manno-Heptose 1,7-bisphosphate <=> D-glycero-beta-D-manno-Heptose 1-phosphate. D-glycero-beta-D-manno-Heptose 1,7-bisphosphate + H2O <=> D-glycero-beta-D-manno-Heptose 1-phosphate + Orthophosphate (R05647, EC 3.1.3.82). Catalysed by D-glycero-D-manno-heptose 1,7-bisphosphate phosphatase: gmhB (HU749_000935).
(4) D-glycero-beta-D-manno-Heptose 1-phosphate <=> ADP-D-glycero-beta-D-manno-heptose. ATP + D-glycero-beta-D-manno-Heptose 1-phosphate <=> Diphosphate + ADP-D-glycero-beta-D-manno-heptose (R05644, EC 2.7.7.70). Catalysed by D-beta-D-heptose 7-phosphate kinase / D-beta-D-heptose 1-phosphate adenosyltransferase: hldE.
(5) ADP-D-glycero-beta-D-manno-heptose <=> ADP-L-glycero-beta-D-manno-heptose. Reaction R05176. No gene is listed for this step.

## CDP-Abe biosynthesis, Glc-1P => CDP-Abe (module M01030, partly present)
(1) D-Glucose 1-phosphate <=> CDP-glucose. CTP + D-Glucose 1-phosphate <=> Diphosphate + CDP-glucose (R00956, EC 2.7.7.33). Catalysed by glucose-1-phosphate cytidylyltransferase: rfbF (HU749_008885).
(2) CDP-glucose <=> CDP-4-dehydro-6-deoxy-D-glucose. CDP-glucose <=> CDP-4-dehydro-6-deoxy-D-glucose + H2O (R02426, EC 4.2.1.45). Catalysed by CDP-glucose 4,6-dehydratase: rfbG (HU749_008890).
(3) CDP-4-dehydro-6-deoxy-D-glucose <=> CDP-4-dehydro-3,6-dideoxy-D-glucose. CDP-4-dehydro-3,6-dideoxy-D-glucose + NAD+ + H2O <=> CDP-4-dehydro-6-deoxy-D-glucose + NADH + H+ (R03391, EC 1.17.1.1). Catalysed by CDP-4-dehydro-6-deoxyglucose reductase, E3: HU749_011935, HU749_028810. Alternatively: CDP-4-dehydro-3,6-dideoxy-D-glucose + NADP+ + H2O <=> CDP-4-dehydro-6-deoxy-D-glucose + NADPH + H+ (R03392, EC 1.17.1.1). Catalysed by CDP-4-dehydro-6-deoxyglucose reductase, E3: HU749_011935, HU749_028810.
(4) CDP-4-dehydro-3,6-dideoxy-D-glucose <=> CDP-abequose. Reaction R08711. No gene is listed for this step.

## GABA (gamma-Aminobutyrate) shunt (module M00027, partly present)
(1) L-Glutamate <=> 4-Aminobutanoate. Reaction R00261. No gene is listed for this step.
(2) 4-Aminobutanoate <=> Succinate semialdehyde. 4-Aminobutanoate + 2-Oxoglutarate <=> Succinate semialdehyde + L-Glutamate (R01648, EC 2.6.1.19). Catalysed by 4-aminobutyrate aminotransferase: HU749_014840; 4-aminobutyrate aminotransferase / (S)-3-amino-2-methylpropionate transaminase / 5-aminovalerate transaminase: gabT; 5-aminovalerate/4-aminobutyrate aminotransferase: gabT.
(3) Succinate semialdehyde <=> Succinate. Succinate semialdehyde + NAD+ + H2O <=> Succinate + NADH + H+ (R00713, EC 1.2.1.16, 1.2.1.24). Catalysed by succinate-semialdehyde dehydrogenase / glutarate-semialdehyde dehydrogenase: gabD, HU749_012015, HU749_013020, HU749_018595; succinate-semialdehyde dehydrogenase: HU749_012365. Alternatively: Succinate semialdehyde + NADP+ + H2O <=> Succinate + NADPH + H+ (R00714, EC 1.2.1.16, 1.2.1.79). Catalysed by succinate-semialdehyde dehydrogenase / glutarate-semialdehyde dehydrogenase: gabD, HU749_012015, HU749_013020, HU749_018595; succinate-semialdehyde dehydrogenase: HU749_012365.

## C10-C20 isoprenoid biosynthesis, bacteria (module M00364, partly present)
(1) Dimethylallyl diphosphate + Isopentenyl diphosphate <=> Geranyl diphosphate. Dimethylallyl diphosphate + Isopentenyl diphosphate <=> Diphosphate + Geranyl diphosphate (R01658, EC 2.5.1.1). Catalysed by geranylgeranyl diphosphate synthase, type II: ispA (HU749_026540).
(2) Geranyl diphosphate + Isopentenyl diphosphate <=> trans,trans-Farnesyl diphosphate. Geranyl diphosphate + Isopentenyl diphosphate <=> Diphosphate + trans,trans-Farnesyl diphosphate (R02003, EC 2.5.1.10). Catalysed by geranylgeranyl diphosphate synthase, type II: ispA.
(3) trans,trans-Farnesyl diphosphate + Isopentenyl diphosphate <=> Geranylgeranyl diphosphate. trans,trans-Farnesyl diphosphate + Isopentenyl diphosphate <=> Diphosphate + Geranylgeranyl diphosphate (R02061, EC 2.5.1.29). Catalysed by geranylgeranyl diphosphate synthase, type II: ispA.

## GABA biosynthesis, prokaryotes, putrescine => GABA (module M00136, partly present)
(1) Putrescine <=> gamma-L-Glutamylputrescine. Reaction R07414. No gene is listed for this step.
(2) gamma-L-Glutamylputrescine <=> gamma-Glutamyl-gamma-aminobutyraldehyde. gamma-L-Glutamylputrescine + H2O + Oxygen <=> gamma-Glutamyl-gamma-aminobutyraldehyde + Ammonia + Hydrogen peroxide (R07415, EC 1.4.3.-). Catalysed by gamma-glutamylputrescine oxidase: HU749_000055, HU749_011760, HU749_016660, HU749_020160.
(3) gamma-Glutamyl-gamma-aminobutyraldehyde <=> 4-(L-gamma-Glutamylamino)butanoate. gamma-Glutamyl-gamma-aminobutyraldehyde + NAD+ + H2O <=> 4-(L-gamma-Glutamylamino)butanoate + NADH + H+ (R07417, EC 1.2.1.99). Catalysed by 4-(gamma-glutamylamino)butanal dehydrogenase: HU749_019195. Alternatively: gamma-Glutamyl-gamma-aminobutyraldehyde + NADP+ + H2O <=> 4-(L-gamma-Glutamylamino)butanoate + NADPH + H+ (R07418, EC 1.2.1.99). Catalysed by 4-(gamma-glutamylamino)butanal dehydrogenase: HU749_019195.
(4) 4-(L-gamma-Glutamylamino)butanoate <=> 4-Aminobutanoate. Reaction R07419. No gene is listed for this step.

## C1-unit interconversion, prokaryotes (module M00140, partly present)
(1) Tetrahydrofolate <=> 5,10-Methylenetetrahydrofolate. Reaction R00945 (HU749_020340, HU749_024690, HU749_025730, HU749_027590), as in step 4 of module M00975.
(2) 5,10-Methylenetetrahydrofolate <=> 5,10-Methenyltetrahydrofolate. 5,10-Methylenetetrahydrofolate + NADP+ <=> 5,10-Methenyltetrahydrofolate + NADPH (R01220, EC 1.5.1.5). Catalysed by methylenetetrahydrofolate dehydrogenase (NADP+) / methenyltetrahydrofolate cyclohydrolase: folD (HU749_010850), folD (HU749_012775), folD (HU749_012815).
(3) 5,10-Methenyltetrahydrofolate <=> 10-Formyltetrahydrofolate. 5,10-Methenyltetrahydrofolate + H2O <=> 10-Formyltetrahydrofolate + H+ (R01655, EC 3.5.4.9). Catalysed by methylenetetrahydrofolate dehydrogenase (NADP+) / methenyltetrahydrofolate cyclohydrolase: folD.
(4) 10-Formyltetrahydrofolate <=> Tetrahydrofolate. Reaction R00943. No gene is listed for this step.

## Isoleucine biosynthesis, pyruvate => 2-oxobutanoate (module M00535, partly present)
(1) Pyruvate <=> (R)-2-Methylmalate. Reaction R07399. No gene is listed for this step.
(2) (R)-2-Methylmalate <=> 2-Methylmaleate. (R)-2-Methylmalate <=> 2-Methylmaleate + H2O (R03896, EC 4.2.1.35). Catalysed by 3-isopropylmalate/(R)-2-methylmalate dehydratase large subunit: leuC; 3-isopropylmalate/(R)-2-methylmalate dehydratase small subunit: leuD.
(3) 2-Methylmaleate <=> D-erythro-3-Methylmalate. 2-Methylmaleate + H2O <=> D-erythro-3-Methylmalate (R03898, EC 4.2.1.35). Catalysed by 3-isopropylmalate/(R)-2-methylmalate dehydratase large subunit: leuC; 3-isopropylmalate/(R)-2-methylmalate dehydratase small subunit: leuD.
(4) D-erythro-3-Methylmalate <=> 2-Oxobutanoate. 2-Oxobutanoate + CO2 + NADH + H+ <=> D-erythro-3-Methylmalate + NAD+ (R00994, EC 1.1.1.85). Catalysed by 3-isopropylmalate dehydrogenase: leuB.

## Thiamine salvage pathway, HMP/HET => TMP (module M00899, partly present)
(1) 5-(2-Hydroxyethyl)-4-methylthiazole <=> 4-Methyl-5-(2-phosphooxyethyl)thiazole. Reaction R04448. No gene is listed for this step.
(2) New starting compound: 4-Amino-5-hydroxymethyl-2-methylpyrimidine <=> 4-Amino-2-methyl-5-(phosphooxymethyl)pyrimidine. ATP + 4-Amino-5-hydroxymethyl-2-methylpyrimidine <=> ADP + 4-Amino-2-methyl-5-(phosphooxymethyl)pyrimidine (R03471, EC 2.7.1.49). Catalysed by hydroxymethylpyrimidine/phosphomethylpyrimidine kinase: HU749_026070.
(3) 4-Amino-2-methyl-5-(phosphooxymethyl)pyrimidine <=> 4-Amino-5-hydroxymethyl-2-methylpyrimidine diphosphate. Reaction R04509 (HU749_026070), as in step 7 of module M00895.
(4) 4-Amino-5-hydroxymethyl-2-methylpyrimidine diphosphate + 4-Methyl-5-(2-phosphooxyethyl)thiazole <=> Thiamin monophosphate. 4-Amino-5-hydroxymethyl-2-methylpyrimidine diphosphate + 4-Methyl-5-(2-phosphooxyethyl)thiazole <=> Diphosphate + Thiamin monophosphate (R03223, EC 2.5.1.3). Catalysed by thiamine-phosphate pyrophosphorylase: thiE.

## Methionine degradation (module M00035, partly present)
(1) L-Methionine <=> S-Adenosyl-L-methionine. Orthophosphate + Diphosphate + S-Adenosyl-L-methionine <=> ATP + L-Methionine + H2O (R00177, EC 2.5.1.6). Catalysed by S-adenosylmethionine synthetase: metK (HU749_027875).
(2) S-Adenosyl-L-methionine <=> S-Adenosyl-L-homocysteine. Reaction R04858. No gene is listed for this step.
(3) S-Adenosyl-L-homocysteine <=> L-Homocysteine. S-Adenosyl-L-homocysteine + H2O <=> Adenosine + L-Homocysteine (R00192, EC 3.13.2.1). Catalysed by adenosylhomocysteinase: ahcY (HU749_027935).
(4) L-Serine + L-Homocysteine <=> L-Cystathionine. Reaction R01290. No gene is listed for this step.

## GABA biosynthesis, eukaryotes, putrescine => GABA (module M00135, partly present)
(1) Putrescine <=> N-Acetylputrescine. Reaction R01156. No gene is listed for this step.
(2) N-Acetylputrescine <=> N4-Acetylaminobutanal. N-Acetylputrescine + H2O + Oxygen <=> N4-Acetylaminobutanal + Ammonia + Hydrogen peroxide (R04025, EC 1.4.3.4). Catalysed by monoamine oxidase: HU749_027970.
(3) N4-Acetylaminobutanal <=> 4-Acetamidobutanoate. N4-Acetylaminobutanal + NAD+ + H2O <=> 4-Acetamidobutanoate + NADH + H+ (R05050, EC 1.2.1.3). Catalysed by aldehyde dehydrogenase (NAD+): HU749_012075, HU749_013315, HU749_018670, HU749_019385.
(4) 4-Acetamidobutanoate <=> 4-Aminobutanoate. Reaction R01987. No gene is listed for this step.

## Acylglycerol degradation (module M00098, partly present)
(1) Triacylglycerol <=> 1,2-Diacyl-sn-glycerol. Triacylglycerol + H2O <=> 1,2-Diacyl-sn-glycerol + Fatty acid (R02250, EC 3.1.1.3). Catalysed by triacylglycerol lipase: HU749_004005, HU749_011700.
(2) 1,2-Diacyl-sn-glycerol <=> 1-Acylglycerol. 1,2-Diacyl-sn-glycerol + H2O <=> 1-Acylglycerol + Fatty acid (R02687, EC 3.1.1.3). Catalysed by triacylglycerol lipase: HU749_004005, HU749_011700.
(3) 1-Acylglycerol <=> Glycerol. Reaction R01351. No gene is listed for this step.

## Galactose degradation, Leloir pathway, galactose => alpha-D-glucose-1P (module M00632, partly present)
(1) D-Galactose <=> alpha-D-Galactose (R10619, EC 5.1.3.3). Catalysed by aldose 1-epimerase: HU749_011260, HU749_018140.
(2) alpha-D-Galactose <=> alpha-D-Galactose 1-phosphate. Reaction R01092. No gene is listed for this step.
(3) alpha-D-Galactose 1-phosphate + UDP-glucose <=> UDP-alpha-D-galactose + D-Glucose 1-phosphate. Reaction R00955. No gene is listed for this step.
(4) UDP-alpha-D-galactose <=> UDP-glucose. UDP-glucose <=> UDP-alpha-D-galactose (R00291, EC 5.1.3.2). Catalysed by UDP-glucose 4-epimerase: HU749_026660.

## Glycogen degradation, glycogen => glucose-6P (module M00855, partly present)
(1) Starch <=> D-Glucose 1-phosphate. Starch + Orthophosphate <=> Amylose + D-Glucose 1-phosphate (R02111, EC 2.4.1.1). Catalysed by glycogen phosphorylase: HU749_002820; 4-alpha-glucanotransferase: malQ (HU749_016180).
(2) D-Glucose 1-phosphate <=> D-Glucose 6-phosphate (R08639, EC 5.4.2.2). Catalysed by phosphoglucomutase: pgm; phosphomannomutase / phosphoglucomutase: HU749_000120.

## GDP-DDmanHep biosynthesis, sedoheptulose-7P => GDP-DDmanHep (module M01028, partly present)
(1) Sedoheptulose 7-phosphate <=> D-glycero-alpha-D-manno-Heptose 7-phosphate (R09769, EC 5.3.1.28). Catalysed by D-sedoheptulose 7-phosphate isomerase: HU749_024375.
(2) D-glycero-alpha-D-manno-Heptose 7-phosphate <=> D-glycero-alpha-D-manno-Heptose 1,7-bisphosphate. Reaction R09770. No gene is listed for this step.
(3) D-glycero-alpha-D-manno-Heptose 1,7-bisphosphate <=> D-glycero-alpha-D-manno-Heptose 1-phosphate. D-glycero-alpha-D-manno-Heptose 1,7-bisphosphate + H2O <=> D-glycero-alpha-D-manno-Heptose 1-phosphate + Orthophosphate (R09771, EC 3.1.3.83). Catalysed by D-glycero-D-manno-heptose 1,7-bisphosphate phosphatase: gmhB.
(4) D-glycero-alpha-D-manno-Heptose 1-phosphate <=> GDP-D-glycero-alpha-D-manno-heptose. Reaction R09772. No gene is listed for this step.

## Dimethylsulfoniopropionate (DMSP) degradation, demethylation pathway, DMSP => methanethiol (module M00990, partly present)
(1) S,S-Dimethyl-beta-propiothetin <=> 3-(Methylthio)propanoate. Reaction R10333. No gene is listed for this step.
(2) 3-(Methylthio)propanoate <=> 3-(Methylthio)propanoyl-CoA. ATP + 3-(Methylthio)propanoate + CoA <=> AMP + Diphosphate + 3-(Methylthio)propanoyl-CoA (R10820, EC 6.2.1.44). Catalysed by 3-(methylthio)propionyl---CoA ligase: HU749_013065.
(3) 3-(Methylthio)propanoyl-CoA <=> 3-(Methylthio)acryloyl-CoA. 3-(Methylthio)propanoyl-CoA + Acceptor <=> 3-(Methylthio)acryloyl-CoA + Reduced acceptor (R11130, EC 1.3.99.41). Catalysed by 3-(methylsulfanyl)propanoyl-CoA dehydrogenase: HU749_013060, HU749_027365, HU749_027370, HU749_027380.
(4) 3-(Methylthio)acryloyl-CoA <=> Methanethiol + Acetaldehyde. Reaction R10936. No gene is listed for this step.

## Further reactions
3-Oxopropanoate <=> 3-Hydroxypropanoate. 3-Hydroxypropanoate + NADP+ <=> 3-Oxopropanoate + NADPH + H+ (R09289, EC 1.1.1.-). Catalysed by 3-hydroxy acid dehydrogenase / malonic semialdehyde reductase: HU749_003945.
3-Hydroxypropionyl-CoA <=> Propenoyl-CoA. 3-Hydroxypropionyl-CoA <=> Propenoyl-CoA + H2O (R03045, EC 4.2.1.116, 4.2.1.17). Catalysed by enoyl-CoA hydratase: HU749_015905; 3-hydroxyacyl-CoA dehydrogenase / enoyl-CoA hydratase / 3-hydroxybutyryl-CoA epimerase: HU749_021110; 3-hydroxyacyl-CoA dehydrogenase / enoyl-CoA hydratase / 3-hydroxybutyryl-CoA epimerase / enoyl-CoA isomerase: fadB; 3-hydroxypropionyl-coenzyme A dehydratase: HU749_011940.
Propenoyl-CoA <=> Propanoyl-CoA. Propanoyl-CoA + NADP+ <=> Propenoyl-CoA + NADPH + H+ (R00919, EC 1.3.1.-). Catalysed by acrylyl-CoA reductase (NADPH): HU749_014820.
Propanoyl-CoA <=> (S)-Methylmalonyl-CoA. ATP + Propanoyl-CoA + HCO3- <=> ADP + Orthophosphate + (S)-Methylmalonyl-CoA (R01859, EC 6.4.1.3). Catalysed by acetyl-CoA/propionyl-CoA/long-chain acyl-CoA carboxylase, biotin carboxylase, biotin carboxyl carrier protein: HU749_025960.
2-Hydroxymuconate <=> gamma-Oxalocrotonate (R03966, EC 5.3.2.6). Catalysed by 4-oxalocrotonate tautomerase: HU749_013235, HU749_017175.
2-Hydroxy-2,4-pentadienoate <=> 4-Hydroxy-2-oxopentanoate. 2-Hydroxy-2,4-pentadienoate + H2O <=> 4-Hydroxy-2-oxopentanoate (R02601, EC 4.2.1.80). Catalysed by 2-oxopent-4-enoate/cis-2-oxohex-4-enoate hydratase: HU749_013350.
2-Hydroxy-5-methyl-cis,cis-muconate <=> 2-Oxo-5-methyl-cis-muconate (R05389, EC 5.3.2.6). Catalysed by 4-oxalocrotonate tautomerase: HU749_013235, HU749_017175.
2-Hydroxy-cis-hex-2,4-dienoate <=> 4-Hydroxy-2-oxohexanoic acid. 2-Hydroxy-cis-hex-2,4-dienoate + H2O <=> 4-Hydroxy-2-oxohexanoic acid (R05864, EC 4.2.1.132). Catalysed by 2-oxopent-4-enoate/cis-2-oxohex-4-enoate hydratase: HU749_013350.
3-Oxo-OPC8-CoA <=> OPC6-CoA. OPC6-CoA + Acetyl-CoA <=> CoA + 3-Oxo-OPC8-CoA (R07891, EC 2.3.1.16). Catalysed by acetyl-CoA acyltransferase: HU749_009255, fadA.
3-Oxo-OPC6-CoA <=> OPC4-CoA. OPC4-CoA + Acetyl-CoA <=> CoA + 3-Oxo-OPC6-CoA (R07895, EC 2.3.1.16). Catalysed by acetyl-CoA acyltransferase: HU749_009255, fadA.
3-Oxo-OPC4-CoA <=> (+)-7-Isojasmonic acid CoA. (+)-7-Isojasmonic acid CoA + Acetyl-CoA <=> CoA + 3-Oxo-OPC4-CoA (R07899, EC 2.3.1.16). Catalysed by acetyl-CoA acyltransferase: HU749_009255, fadA.
(R)-3-Hydroxybutanoyl-CoA <=> Crotonoyl-CoA. (R)-3-Hydroxybutanoyl-CoA <=> Crotonoyl-CoA + H2O (R03027, EC 4.2.1.55). Catalysed by 3-hydroxybutyryl-CoA dehydratase: HU749_007710.
2-Oxoglutarate <=> L-Glutamate. L-Glutamate + NADP+ + H2O <=> 2-Oxoglutarate + Ammonia + NADPH + H+ (R00248, EC 1.4.1.13). Catalysed by glutamate synthase (NADPH) large chain: gltB (HU749_003135); glutamate synthase (NADPH) small chain: HU749_003140.
D-Erythrose 4-phosphate + Glycerone phosphate <=> Sedoheptulose 1,7-bisphosphate. Sedoheptulose 1,7-bisphosphate <=> Glycerone phosphate + D-Erythrose 4-phosphate (R01829, EC 4.1.2.13). Catalysed by fructose-bisphosphate aldolase, class II: fba.
5'-Methylthioadenosine <=> S-Methyl-5-thio-D-ribose 1-phosphate. 5'-Methylthioadenosine + Orthophosphate <=> Adenine + S-Methyl-5-thio-D-ribose 1-phosphate (R01402, EC 2.4.2.28). Catalysed by purine-nucleoside/S-methyl-5'-thioadenosine phosphorylase / adenosine deaminase: pgeF.
S-Methyl-5-thio-D-ribose 1-phosphate <=> S-Methyl-5-thio-D-ribulose 1-phosphate (R04420, EC 5.3.1.23). Catalysed by methylthioribose-1-phosphate isomerase: mtnA (HU749_009335).
1,2-Dihydroxy-5-(methylthio)pent-1-en-3-one <=> 4-Methylthio-2-oxobutanoic acid. 1,2-Dihydroxy-5-(methylthio)pent-1-en-3-one + Oxygen <=> 4-Methylthio-2-oxobutanoic acid + Formate (R07364, EC 1.13.11.54). Catalysed by 1,2-dihydroxy-3-keto-5-methylthiopentene dioxygenase: HU749_021970.
4-Methylthio-2-oxobutanoic acid <=> L-Methionine. 4-Methylthio-2-oxobutanoic acid + L-Glutamate <=> L-Methionine + 2-Oxoglutarate (R07396, EC 2.6.1.57). Catalysed by aromatic-amino-acid transaminase: HU749_020325.
trans-Anhydromevalonate 5-phosphate <=> Isopentenyl phosphate. trans-Anhydromevalonate 5-phosphate <=> Isopentenyl phosphate + CO2 (R12895, EC 4.1.1.126). Catalysed by flavin prenyltransferase: ubiX.
Phosphoenolpyruvate <=> Pyruvate. ATP + Pyruvate <=> ADP + Phosphoenolpyruvate (R00200, EC 2.7.1.40). Catalysed by pyruvate kinase: pyk (HU749_021920), pyk (HU749_023635).
Chorismate <=> Isochorismate (R01717, EC 5.4.4.2). Catalysed by salicylate biosynthesis isochorismate synthase: HU749_012630.
1,4-Dihydroxy-2-naphthoyl-CoA <=> 1,4-Dihydroxy-2-naphthoate. 1,4-Dihydroxy-2-naphthoyl-CoA + H2O <=> 1,4-Dihydroxy-2-naphthoate + CoA (R07262, EC 3.1.2.28). Catalysed by 1,4-dihydroxy-2-naphthoyl-CoA hydrolase: HU749_021695.
Delta1-Piperideine-2-carboxylate <=> L-Pipecolate. L-Pipecolate + NADP+ <=> Delta1-Piperideine-2-carboxylate + NADPH + H+ (R02203, EC 1.5.1.21). Catalysed by delta1-piperideine-2-carboxylate reductase: HU749_016110.
L-Pipecolate <=> (S)-2,3,4,5-Tetrahydropyridine-2-carboxylate. (S)-2,3,4,5-Tetrahydropyridine-2-carboxylate <=> L-Pipecolate (R08414). Catalysed by L-pipecolate oxidase: HU749_003915.
L-2-Aminoadipate 6-semialdehyde <=> L-2-Aminoadipate (R13037). Catalysed by L-aminoadipate-semialdehyde dehydrogenase: HU749_003910.
L-2-Aminoadipate <=> 2-Oxoadipate. L-2-Aminoadipate + 2-Oxoglutarate <=> 2-Oxoadipate + L-Glutamate (R01939, EC 2.6.1.39). Catalysed by 2-aminoadipate transaminase: HU749_022025; 2-aminoadipate transaminase: HU749_024810.
2-Oxoadipate <=> (R)-2-Hydroxyglutarate. 2-Oxoadipate + Oxygen <=> (R)-2-Hydroxyglutarate + CO2 (R13011, EC 1.13.11.93). Catalysed by 2-oxoadipate dioxygenase/decarboxylase: HU749_019815.
2-Phosphoglycolate <=> Glycolate. 2-Phosphoglycolate + H2O <=> Glycolate + Orthophosphate (R01334, EC 3.1.3.18). Catalysed by phosphoglycolate phosphatase: HU749_001420, HU749_021380, HU749_027115.
Glycolate + Oxygen <=> Glyoxylate + Hydrogen peroxide (R00475, EC 1.1.3.15). Catalysed by glycolate dehydrogenase FAD-linked subunit: glcD (HU749_019800); glycolate dehydrogenase FAD-binding subunit: glcE (HU749_019805); glycolate dehydrogenase iron-sulfur subunit: glcF (HU749_019810).
Glyoxylate + L-Glutamate <=> 2-Oxoglutarate + Glycine. Glycine + 2-Oxoglutarate <=> Glyoxylate + L-Glutamate (R00372, EC 2.6.1.-). Catalysed by 2-aminoadipate transaminase: HU749_022025.
Glyoxylate <=> Glycine. L-Alanine + Glyoxylate <=> Pyruvate + Glycine (R00369, EC 2.6.1.-). Catalysed by 2-aminoadipate transaminase: HU749_022025.
Hydroxypyruvate <=> D-Glycerate. D-Glycerate + NADP+ <=> Hydroxypyruvate + NADPH + H+ (R01392, EC 1.1.1.79, 1.1.1.81). Catalysed by glyoxylate/hydroxypyruvate/2-ketogluconate reductase: HU749_024615; glyoxylate/hydroxypyruvate reductase: HU749_018575.
Uridine <=> alpha-D-Ribose 1-phosphate. Uridine + Orthophosphate <=> Uracil + alpha-D-Ribose 1-phosphate (R01876, EC 2.4.2.2). Catalysed by purine/pyrimidine-nucleoside phosphorylase: HU749_009900.
Demethylmenaquinol <=> Menaquinol. Demethylmenaquinol + S-Adenosyl-L-methionine <=> Menaquinol + S-Adenosyl-L-homocysteine (R09736, EC 2.1.1.163). Catalysed by demethylmenaquinone methyltransferase / 2-methoxy-6-polyprenyl-1,4-benzoquinol methylase: ubiE.
D-Xylulose <=> D-Xylulose 5-phosphate. ATP + D-Xylulose <=> ADP + D-Xylulose 5-phosphate (R01639, EC 2.7.1.17). Catalysed by xylulokinase: xylB (HU749_014640).
trans-3-Hydroxycinnamate <=> trans-2,3-Dihydroxycinnamate. trans-3-Hydroxycinnamate + Oxygen + NADH + H+ <=> trans-2,3-Dihydroxycinnamate + H2O + NAD+ (R06787, EC 1.14.13.127). Catalysed by 3-(3-hydroxy-phenyl)propionate hydroxylase: HU749_013345, HU749_019375.
p-Tolualdehyde <=> Toluate. p-Tolualdehyde + NADP+ + H2O <=> Toluate + NADPH + H+ (R05289, EC 1.2.1.28). Catalysed by benzaldehyde dehydrogenase (NAD): HU749_015500.
2-Methylbenzaldehyde <=> o-Toluate. 2-Methylbenzaldehyde + NADP+ + H2O <=> o-Toluate + NADPH + H+ (R05663, EC 1.2.1.28). Catalysed by benzaldehyde dehydrogenase (NAD): HU749_015500.
3-Methylbenzaldehyde <=> m-Methylbenzoate. 3-Methylbenzaldehyde + NADP+ + H2O <=> m-Methylbenzoate + NADPH + H+ (R05664, EC 1.2.1.28). Catalysed by benzaldehyde dehydrogenase (NAD): HU749_015500.
5-Carboxy-2-pentenoyl-CoA <=> (3S)-3-Hydroxyadipyl-CoA. 5-Carboxy-2-pentenoyl-CoA + H2O <=> (3S)-3-Hydroxyadipyl-CoA (R06942, EC 4.2.1.17). Catalysed by enoyl-CoA hydratase: HU749_015905; 3-hydroxyacyl-CoA dehydrogenase / enoyl-CoA hydratase / 3-hydroxybutyryl-CoA epimerase: HU749_021110; 3-hydroxyacyl-CoA dehydrogenase / enoyl-CoA hydratase / 3-hydroxybutyryl-CoA epimerase / enoyl-CoA isomerase: fadB.
(3S)-3-Hydroxyadipyl-CoA <=> 3-Oxoadipyl-CoA. (3S)-3-Hydroxyadipyl-CoA + NAD+ <=> 3-Oxoadipyl-CoA + NADH + H+ (R06941, EC 1.1.1.157, 1.1.1.35). Catalysed by 3-hydroxybutyryl-CoA dehydrogenase: HU749_013085; 3-hydroxyacyl-CoA dehydrogenase / enoyl-CoA hydratase / 3-hydroxybutyryl-CoA epimerase: HU749_021110; 3-hydroxyacyl-CoA dehydrogenase / enoyl-CoA hydratase / 3-hydroxybutyryl-CoA epimerase / enoyl-CoA isomerase: fadB.
3-Oxoadipyl-CoA <=> Succinyl-CoA. Succinyl-CoA + Acetyl-CoA <=> CoA + 3-Oxoadipyl-CoA (R00829, EC 2.3.1.16). Catalysed by acetyl-CoA acyltransferase: HU749_009255, fadA.
Coproporphyrin III <=> Fe-coproporphyrin III. Fe-coproporphyrin III + 2 H+ <=> Coproporphyrin III + Fe2+ (R11329, EC 4.99.1.9). Catalysed by protoporphyrin/coproporphyrin ferrochelatase: hemH.
L-Galactose <=> L-Galactono-1,4-lactone. L-Galactose + NAD+ <=> L-Galactono-1,4-lactone + NADH + H+ (R07675, EC 1.1.1.122). Catalysed by D-threo-aldose 1-dehydrogenase: HU749_014880.
Oxaloacetate <=> L-Aspartate. L-Aspartate + 2-Oxoglutarate <=> Oxaloacetate + L-Glutamate (R00355, EC 2.6.1.1). Catalysed by aspartate aminotransferase: HU749_008825.
Pyruvate <=> L-Alanine. L-Alanine + 2-Oxoglutarate <=> Pyruvate + L-Glutamate (R00258, EC 2.6.1.2). Catalysed by alanine-synthesizing transaminase: HU749_009750.
Sirohydrochlorin <=> Siroheme. Siroheme + 2 H+ <=> Fe2+ + Sirohydrochlorin (R02864, EC 4.99.1.4). Catalysed by uroporphyrin-III C-methyltransferase / precorrin-2 dehydrogenase / sirohydrochlorin ferrochelatase: cysG.
N-Acetyl-L-citrulline <=> L-Citrulline. N-Acetyl-L-citrulline + H2O <=> Acetate + L-Citrulline (R09107, EC 3.5.1.16). Catalysed by acetylornithine deacetylase: argE.
Anthraniloyl-CoA <=> 2-Methylquinolin-4-ol. Anthraniloyl-CoA + 2 Malonyl-CoA <=> 2-Methylquinolin-4-ol + 3 CO2 + 3 CoA (R12049, EC 2.3.1.-). Catalysed by acyl carrier protein: HU749_003330, HU749_003335, HU749_010170, acpP (HU749_021340).
Indoleglycerol phosphate <=> Indole. Indoleglycerol phosphate <=> Indole + D-Glyceraldehyde 3-phosphate (R02340, EC 4.2.1.20). Catalysed by tryptophan synthase alpha chain: trpA; tryptophan synthase beta chain: trpB.
Acetyl phosphate <=> Acetyl-CoA. Acetyl-CoA + Orthophosphate <=> CoA + Acetyl phosphate (R00230, EC 2.3.1.8). Catalysed by phosphate acetyltransferase: pta (HU749_024850).
Acetate <=> Acetyl-CoA. ATP + Acetate + CoA <=> AMP + Diphosphate + Acetyl-CoA (R00235, EC 6.2.1.1). Catalysed by acetyl-CoA synthetase: HU749_015925, acs (HU749_022850), acs (HU749_025380).
L-Gulonate <=> L-Gulono-1,4-lactone. L-Gulono-1,4-lactone + H2O <=> L-Gulonate (R02933, EC 3.1.1.17). Catalysed by gluconolactonase: HU749_018805.
5,10-Methylenetetrahydrofolate <=> 5-Methyltetrahydrofolate. 5-Methyltetrahydrofolate + NAD+ <=> 5,10-Methylenetetrahydrofolate + NADH + H+ (R07168, EC 1.5.1.54). Catalysed by methylenetetrahydrofolate reductase (NADH): metF (HU749_027940).
L-4-Hydroxyphenylglycine + L-Arginine + L-Serine <=> Nocardicin G. 5 ATP + 3 L-4-Hydroxyphenylglycine + L-Arginine + L-Serine + H2O <=> 5 AMP + 5 Diphosphate + Nocardicin G + L-4-Hydroxyphenylglycyl-L-arginine (R10880). Catalysed by MbtH protein: HU749_009990.
2-Dehydro-3-deoxy-D-gluconate <=> 2-Dehydro-3-deoxy-6-phospho-D-gluconate. ATP + 2-Dehydro-3-deoxy-D-gluconate <=> ADP + 2-Dehydro-3-deoxy-6-phospho-D-gluconate (R01541, EC 2.7.1.45). Catalysed by 2-dehydro-3-deoxygluconokinase: HU749_011635.
D-Glyceraldehyde 3-phosphate <=> 3-Phospho-D-glycerate. D-Glyceraldehyde 3-phosphate + NADP+ + H2O <=> 3-Phospho-D-glycerate + NADPH + H+ (R01058, EC 1.2.1.9). Catalysed by glyceraldehyde-3-phosphate dehydrogenase (NADP+): HU749_016220.
5-Aminopentanal <=> 5-Aminopentanoate. 5-Aminopentanal + NAD+ + H2O <=> 5-Aminopentanoate + NADH + H+ (R12215, EC 1.2.1.19). Catalysed by aminobutyraldehyde dehydrogenase: HU749_006280, HU749_006305.
Thiamin monophosphate <=> Thiamine. Thiamin monophosphate + H2O <=> Thiamine + Orthophosphate (R02135, EC 3.1.3.100). Catalysed by ribosome biogenesis GTPase / thiamine phosphate phosphatase: rsgA (HU749_003710).
UDP-N-acetyl-alpha-D-glucosamine <=> UDP-2-acetamido-2,6-dideoxy-beta-L-arabino-hexos-4-ulose. UDP-N-acetyl-alpha-D-glucosamine <=> UDP-2-acetamido-2,6-dideoxy-beta-L-arabino-hexos-4-ulose + H2O (R09697, EC 4.2.1.115). Catalysed by UDP-N-acetylglucosamine 4,6-dehydratase: pseB (HU749_009415).
UDP-N-acetyl-alpha-D-glucosamine <=> UDP-2-acetamido-4-dehydro-2,6-dideoxyglucose. UDP-N-acetyl-alpha-D-glucosamine <=> UDP-2-acetamido-4-dehydro-2,6-dideoxyglucose + H2O (R10266, EC 4.2.1.135). Catalysed by UDP-N-acetylglucosamine 4,6-dehydratase: HU749_009495.
2-trans,6-trans-Farnesal <=> Farnesoic acid. 2-trans,6-trans-Farnesal + NAD+ + H2O <=> Farnesoic acid + NADH + H+ (R08146, EC 1.2.1.3). Catalysed by aldehyde dehydrogenase (NAD+): HU749_012075, HU749_013315, HU749_018670, HU749_019385.
L-Threonine <=> 2-Oxobutanoate. L-Threonine <=> 2-Oxobutanoate + Ammonia (R00996, EC 4.3.1.19). Catalysed by threonine dehydratase: ilvA, HU749_013810, eutB.
L-Cystathionine <=> L-Cysteine. L-Cystathionine + H2O <=> L-Cysteine + Ammonia + 2-Oxobutanoate (R01001, EC 4.4.1.1). Catalysed by cystathionine gamma-lyase / homocysteine desulfhydrase: HU749_021595.
7,8-Dihydroneopterin 3'-triphosphate <=> 6-Pyruvoyltetrahydropterin. 7,8-Dihydroneopterin 3'-triphosphate <=> 6-Pyruvoyltetrahydropterin + Triphosphate (R04286, EC 4.2.3.12). Catalysed by 6-pyruvoyltetrahydropterin/6-carboxytetrahydropterin synthase: queD.
Ammonia <=> L-Glutamine. ATP + L-Glutamate + Ammonia <=> ADP + Orthophosphate + L-Glutamine (R00253, EC 6.3.1.2). Catalysed by glutamine synthetase: glnA (HU749_002800), HU749_008405, HU749_011100, glnT (HU749_012790), HU749_022705, HU749_028555, HU749_028565.
Pseudaminic acid <=> CMP-pseudaminic acid. Pseudaminic acid + CTP <=> CMP-pseudaminic acid + Diphosphate (R09843, EC 2.7.7.81). Catalysed by pseudaminic acid cytidylyltransferase: pseF (HU749_009425).
Very-long-chain acyl-CoA <=> Very-long-chain alpha-carboxyacyl-CoA. ATP + Very-long-chain acyl-CoA + HCO3- <=> ADP + Orthophosphate + Very-long-chain alpha-carboxyacyl-CoA (R13256, EC 6.4.1.-). Catalysed by acetyl-CoA/propionyl-CoA/long-chain acyl-CoA carboxylase, biotin carboxylase, biotin carboxyl carrier protein: HU749_025960.
Propanoyl-CoA <=> Propenoyl-CoA. Electron-transferring flavoprotein + Propanoyl-CoA <=> Reduced electron-transferring flavoprotein + Propenoyl-CoA (R04432, EC 1.3.8.1). Catalysed by butyryl-CoA dehydrogenase: HU749_015910.
3-Oxopropanoate <=> Acetyl-CoA. 3-Oxopropanoate + CoA + NAD+ <=> Acetyl-CoA + CO2 + NADH + H+ (R00705, EC 1.2.1.18, 1.2.1.27). Catalysed by malonate-semialdehyde dehydrogenase (acetylating) / methylmalonate-semialdehyde dehydrogenase: HU749_004485, HU749_004550, HU749_018005.
3-Oxopropanoate <=> Acetyl-CoA. 3-Oxopropanoate + CoA + NADP+ <=> Acetyl-CoA + CO2 + NADPH + H+ (R00706, EC 1.2.1.18). Catalysed by malonate-semialdehyde dehydrogenase (acetylating) / methylmalonate-semialdehyde dehydrogenase: HU749_004485, HU749_004550, HU749_018005.
O-Phospho-L-homoserine <=> L-Threonine. O-Phospho-L-homoserine + H2O <=> L-Threonine + Orthophosphate (R01466, EC 4.2.3.1). Catalysed by threonine synthase: thrC (HU749_006225), thrC (HU749_014945), thrC (HU749_024685), thrC (HU749_026400).
Reduced FMN <=> FMN. Reduced FMN + NAD+ <=> FMN + NADH + H+ (R05705, EC 1.5.1.36). Catalysed by 4-hydroxyphenylacetate 3-hydroxylase, reductase component: HU749_016650.
Acetoacetate <=> (R)-3-Hydroxybutanoate. (R)-3-Hydroxybutanoate + NAD+ <=> Acetoacetate + NADH + H+ (R01361, EC 1.1.1.30). Catalysed by 3-hydroxybutyrate dehydrogenase: HU749_011660.
1-Dephospho-KDO2-lipid A <=> 1-PEtN-KDO2-lipid A. Phosphatidylethanolamine + 1-Dephospho-KDO2-lipid A <=> Diacylglycerol + 1-PEtN-KDO2-lipid A (R12202, EC 2.7.8.43). Catalysed by lipid A ethanolaminephosphotransferase: HU749_008410.
